Thiamine metabolism in Lactiplantibacillus plantarum
Subsystem of Lactobacillus plantarum strain Lp790 (Tjmoutinho/Lactobacillus), a genome-scale metabolic model of Lactiplantibacillus plantarum. It holds 8 reactions and 7 genes.
The model file names no subsystems; reactions are grouped by the subsystem or pathway that their identifiers have in BiGG, VMH, KEGG or MetaCyc, so a group may be only a fragment of its pathway.

1. ATP:thiamine diphosphotransferase, EC 2.7.6.2
   ATP + Thiamin ⇌ AMP + TPP + H+  (cytosol)
   Genes: 1590_._483_._peg_._1482

2. ATP:thiamin-phosphate phosphotransferase, EC 2.7.4.16
   ATP + H+ + Thiamine phosphate ⇌ ADP + TPP  (cytosol)
   Genes: 1590_._483_._peg_._2790

3. Thiamin hydrolase, EC 3.5.99.2
   H2O + Thiamin → H+ + Toxopyrimidine + 4-Methyl-5--2-hydroxyethyl-thiazole  (cytosol)
   Genes: 1590_._483_._peg_._1776

4. ATP:4-amino-5-hydroxymethyl-2-methylpyrimidine 5-phosphotransferase, EC 2.7.1.49
   ATP + Toxopyrimidine ⇌ ADP + H+ + 4-Amino-5-phosphomethyl-2-methylpyrimidine  (cytosol)
   Genes: 1590_._483_._peg_._800

5. ATP:4-amino-2-methyl-5-phosphomethylpyrimidine phosphotransferase, EC 2.7.4.7
   ATP + H+ + 4-Amino-5-phosphomethyl-2-methylpyrimidine ⇌ ADP + 4-Amino-2-methyl-5-diphosphomethylpyrimidine  (cytosol)
   Genes: 1590_._483_._peg_._800

6. 2-methyl-4-amino-5-hydroxymethylpyrimidine-diphosphate:4-methyl-5-(2-phosphoethyl)-thiazole 2-methyl-4-aminopyridine-5-methenyltransferase, EC 2.5.1.3
   4-Methyl-5--2-phosphoethyl-thiazole + 4-Amino-2-methyl-5-diphosphomethylpyrimidine ⇌ PPi + Thiamine phosphate  (cytosol)
   Genes: 1590_._483_._peg_._799

7. ATP:4-methyl-5-(2-hydroxyethyl)-thiazole 2-phosphotransferase, EC 2.7.1.50
   ATP + 4-Methyl-5--2-hydroxyethyl-thiazole ⇌ ADP + H+ + 4-Methyl-5--2-phosphoethyl-thiazole  (cytosol)
   Genes: 1590_._483_._peg_._802

8. 1-Deoxy-D-xylulose-5-phosphate pyruvate-lyase (carboxylating), EC 2.2.1.7
   Pyruvate + H+ + Glyceraldehyde3-phosphate → CO2 + 1-deoxy-D-xylulose5-phosphate  (cytosol)
   Genes: 1590_._483_._peg_._958